Coproplasma_avistercoris_corn_gapFilled_adapted (ParkinsonLab/Chicken_microbiome): molybdenum cofactor biosynthesis
Organism: an organism or community that the file does not name
3 reactions and 24 genes.

reaction | equation | compartment | EC | gene rule | PMID
rxn00062_c0: ATP phosphohydrolase (protein-secreting) | H2O + ATP -> H+ + ADP + Phosphate | cytosol | 7.6.2.2, 3.6.3.44 | (k141_172_1457_2857 or k141_716_3761_5248) and k141_177_1762_3381 and (k141_177_6_1430 or k141_202_537_1667 or k141_256_3002_1422 or k141_273_8551_6809 or k141_273_10283_8508 or k141_273_6746_5175 or k141_571_4805_6595 or k141_571_3313_4800 or k141_624_7_1725 or k141_715_12418_10640 or k141_715_10650_8803 or k141_742_20901_21617) and (k141_374_1536_781 or k141_397_3778_4881 or k141_736_1417_323) and k141_716_6336_7718 and k141_716_5435_6322 | -
rxn05149_c0: ABC-type manganese permease complex | H2O [cytosol] + ATP [cytosol] + Mn2+ [extracellular space] -> H+ [cytosol] + ADP [cytosol] + Phosphate [cytosol] + Mn2+ [cytosol] | several | 3.6.3.35, 3.A.1.15.-, 7.2.2.c | k141_202_537_1667 or k141_256_3002_1422 or k141_273_6746_5175 or k141_397_3757_4866 or k141_736_1417_335 or k141_306_2930_246 | -
rxn05619_c0: ATP phosphohydrolase (molybdate-importing) | H2O [cytosol] + ATP [cytosol] + Molybdate [extracellular space] -> H+ [cytosol] + ADP [cytosol] + Phosphate [cytosol] + Molybdate [cytosol] | several | 3.6.3.29, 3.A.1.8.- | k141_202_537_1667 or k141_256_3002_1422 or k141_273_6746_5175 or k141_397_3757_4866 or k141_736_1417_335 or k141_529_1033_1923 | -

Genes: k141_172_1457_2857, k141_716_3761_5248, k141_177_1762_3381, k141_177_6_1430, k141_202_537_1667, k141_256_3002_1422, k141_273_8551_6809, k141_273_10283_8508, k141_273_6746_5175, k141_571_4805_6595, k141_571_3313_4800, k141_624_7_1725, k141_715_12418_10640, k141_715_10650_8803, k141_742_20901_21617, k141_374_1536_781, k141_397_3778_4881, k141_736_1417_323, k141_716_6336_7718, k141_716_5435_6322, k141_397_3757_4866, k141_736_1417_335, k141_306_2930_246, k141_529_1033_1923